AGORA2 Staphylococcus aureus M0102: Glutamate metabolism
Organism: Staphylococcus aureus M0102
7 reactions and 8 genes.

1. 1-pyrroline-5-carboxylate dehydrogenase (P5CD), EC 1.5.1.12
   1-Pyrroline-5-carboxylate + 2 Water + Nicotinamide adenine dinucleotide -> L-glutamate + proton + Nicotinamide adenine dinucleotide - reduced  (cytosol)
   Genes: SWO_RS15930

2. Glutamine Synthetase (GLNS), EC 6.3.1.2
   ATP + L-glutamate + Ammonium -> ADP + L-glutamine + proton + hydrogenphosphate  (cytosol)
   Genes: 1157010.3.1146_18.peg

3. L-Glutamate:NADP+ oxidoreductase (transaminating) (GLUOX), EC 1.4.1.13
   2 L-glutamate + Nicotinamide adenine dinucleotide phosphate <-> 2-Oxoglutarate + L-glutamine + proton + Nicotinamide adenine dinucleotide phosphate - reduced  (cytosol)
   Genes: SWO_RS05915 and SWO_RS05910

4. D-alanine transaminase (ALATA_D), EC 2.6.1.21
   2-Oxoglutarate + D-alanine <-> D-Glutamate + Pyruvate  (cytosol)
   Genes: SWO_RS11900

5. glutamate racemase (GLUR), EC 5.1.1.3
   D-Glutamate <-> L-glutamate  (cytosol)
   Genes: 1157010.3.983.peg

6. glutamate synthase (NADH2) (GLUSx), EC 1.4.1.13
   2-Oxoglutarate + L-glutamine + proton + Nicotinamide adenine dinucleotide - reduced -> 2 L-glutamate + Nicotinamide adenine dinucleotide  (cytosol)
   Genes: 1157010.3.380_1.peg or 1157010.3.381_2.peg

7. 1-pyrroline-5-carboxylate dehydrogenase (PUTA3), EC 1.5.1.12
   L-Glutamate 5-semialdehyde + Water + Nicotinamide adenine dinucleotide -> L-glutamate + 2 proton + Nicotinamide adenine dinucleotide - reduced  (cytosol)
   Genes: SWO_RS15930

Genes: SWO_RS11900, 1157010.3.1146_18.peg, SWO_RS05915, SWO_RS05910, 1157010.3.983.peg, 1157010.3.380_1.peg, 1157010.3.381_2.peg, SWO_RS15930